One subsystem of AGORA2 Streptococcus mutans U2B, a genome-scale metabolic model of Streptococcus mutans U2B, version 2.01: 11 reactions and 6 genes.

reaction | equation | compartment | EC | gene rule | PMID
UDP-apiose:apigenin 7-O-beta-D-glucoside 2-O-beta-D-apiofuranosyltransferase | Apigenin 7-O-beta-D-glucoside + UDP-apiose <=> Apigenin 7-O-[beta-D-apiosyl-(1->2)-beta-D-glucoside] + H+ + UDP | cytosol | - | SMU101_RS04170 | -
Digalacturonate hydrolase | Digalacturonate + H2O <=> 2 D-Galacturonate | cytosol | - | WP_002262877.1 or SMU101_RS04370 | -
Inulin degradation by beta-2->1-fructanase | 29 H2O + Chicory inulin => 29 D-Fructose + D-glucose | cytosol | - | - | -
Beta-2-1 fructan degradation, extracellular | 2 H2O + Kestose (2 fru, 1 glc inulin-type fructo-oligosaccharide) => 2 D-Fructose + D-glucose | extracellular space | 3.2.1.65 | - | -
Beta-2-1 fructan degradation, extracellular | 4 H2O + Kestopentaose (4 fru, 1 glc inulin-type fructo-oligosaccharide) => 4 D-Fructose + D-glucose | extracellular space | 3.2.1.65 | - | -
Beta-2-1 fructan degradation, extracellular | 3 H2O + Kestotetraose (3 fru, 1 glc inulin-type fructo-oligosaccharide) => 3 D-Fructose + D-glucose | extracellular space | 3.2.1.65 | - | -
a-galactosidase (stachyose) | H2O + Stachyose <=> D-Galactose + Raffinose | cytosol | 3.2.1.22 | SMU101_RS04400 or WP_002262871.1 | -
Raffinose galactohydrolase | H2O + Raffinose => D-Galactose + Sucrose | cytosol | 3.2.1.22 | SMU101_RS04400 or WP_002262871.1 | -
sucrose hydrolyzing enzyme | H2O + Sucrose => D-Fructose + D-glucose | cytosol | 3.2.1.26 | - | -
raffinose hydrolyzing enzyme | H2O + Raffinose => D-Fructose + Melibiose | cytosol | 3.2.1.26 | SMU101_RS01770 | -
a-galactosidase (melibiose) | H2O + Melibiose => D-Galactose + D-glucose | cytosol | 3.2.1.22 | WP_002262871.1 or SMU101_RS04400 | -

Subsystem: Plant polysaccharide degradation